SLIME reaction in Saccharomyces cerevisiae S288C (part 1 of 2)
Subsystem of tarmod4 (hongzhonglu/AlphaGEM), a genome-scale metabolic model of Saccharomyces cerevisiae S288C. It holds 188 reactions.

reaction | equation | compartment | EC | gene rule | PMID
r_1449: inositol-P-ceramide B' (C24) [Golgi] SLIME rxn | inositol-P-ceramide B' (C24) [Golgi apparatus] → 0.910264 inositol-P-ceramide backbone [Golgi apparatus] + 0.284483 C18:0 chain [cytosol] + 0.368644 C24:0 chain [cytosol] | several | - | - | -
r_4065: lipid chain pseudoreaction | 0.00808584 C16:0 chain + 0.0237302 C16:1 chain + 0.00226632 C18:0 chain + 0.00870664 C18:1 chain → lipid chain | cytosol | - | - | -
r_1450: inositol-P-ceramide B' (C26) [Golgi] SLIME rxn | inositol-P-ceramide B' (C26) [Golgi apparatus] → 0.938317 inositol-P-ceramide backbone [Golgi apparatus] + 0.284483 C18:0 chain [cytosol] + 0.396698 C26:0 chain [cytosol] | several | - | - | -
r_1451: inositol-P-ceramide C (C24) [Golgi] SLIME rxn | inositol-P-ceramide C (C24) [Golgi apparatus] → 0.926263 inositol-P-ceramide backbone [Golgi apparatus] + 0.284483 C18:0 chain [cytosol] + 0.368644 C24:0 chain [cytosol] | several | - | - | -
r_1452: inositol-P-ceramide C (C26) [Golgi] SLIME rxn | inositol-P-ceramide C (C26) [Golgi apparatus] → 0.954317 inositol-P-ceramide backbone [Golgi apparatus] + 0.284483 C18:0 chain [cytosol] + 0.396698 C26:0 chain [cytosol] | several | - | - | -
r_1453: inositol-P-ceramide A (C24) [Golgi] SLIME rxn | inositol-P-ceramide A (C24) [Golgi apparatus] → 0.894264 inositol-P-ceramide backbone [Golgi apparatus] + 0.284483 C18:0 chain [cytosol] + 0.368644 C24:0 chain [cytosol] | several | - | - | -
r_1454: inositol-P-ceramide A (C26) [Golgi] SLIME rxn | inositol-P-ceramide A (C26) [Golgi apparatus] → 0.922318 inositol-P-ceramide backbone [Golgi apparatus] + 0.284483 C18:0 chain [cytosol] + 0.396698 C26:0 chain [cytosol] | several | - | - | -
r_1455: inositol-P-ceramide B (C24) [Golgi] SLIME rxn | inositol-P-ceramide B (C24) [Golgi apparatus] → 0.910264 inositol-P-ceramide backbone [Golgi apparatus] + 0.284483 C18:0 chain [cytosol] + 0.368644 C24:0 chain [cytosol] | several | - | - | -
r_1456: inositol-P-ceramide B (C26) [Golgi] SLIME rxn | inositol-P-ceramide B (C26) [Golgi apparatus] → 0.938317 inositol-P-ceramide backbone [Golgi apparatus] + 0.284483 C18:0 chain [cytosol] + 0.396698 C26:0 chain [cytosol] | several | - | - | -
r_1457: inositol-P-ceramide D (C24) [Golgi] SLIME rxn | inositol-P-ceramide D (C24) [Golgi apparatus] → 0.942262 inositol-P-ceramide backbone [Golgi apparatus] + 0.284483 C18:0 chain [cytosol] + 0.368644 C24:0 chain [cytosol] | several | - | - | -
r_1458: inositol-P-ceramide D (C26) [Golgi] SLIME rxn | inositol-P-ceramide D (C26) [Golgi apparatus] → 0.970316 inositol-P-ceramide backbone [Golgi apparatus] + 0.284483 C18:0 chain [cytosol] + 0.396698 C26:0 chain [cytosol] | several | - | - | -
r_1479: inositol phosphomannosylinositol phosphoceramide A (C24) [Golgi] SLIME rxn | inositol phosphomannosylinositol phosphoceramide A (C24) [Golgi apparatus] → 1.29853 inositol phosphomannosylinositol phosphoceramide backbone [Golgi apparatus] + 0.284483 C18:0 chain [cytosol] + 0.368644 C24:0 chain [cytosol] | several | - | - | -
r_1480: inositol phosphomannosylinositol phosphoceramide A (C26) [Golgi] SLIME rxn | inositol phosphomannosylinositol phosphoceramide A (C26) [Golgi apparatus] → 1.32658 inositol phosphomannosylinositol phosphoceramide backbone [Golgi apparatus] + 0.284483 C18:0 chain [cytosol] + 0.396698 C26:0 chain [cytosol] | several | - | - | -
r_1481: inositol phosphomannosylinositol phosphoceramide B' (C24) [Golgi] SLIME rxn | inositol phosphomannosylinositol phosphoceramide B' (C24) [Golgi apparatus] → 1.31453 inositol phosphomannosylinositol phosphoceramide backbone [Golgi apparatus] + 0.284483 C18:0 chain [cytosol] + 0.368644 C24:0 chain [cytosol] | several | - | - | -
r_1482: inositol phosphomannosylinositol phosphoceramide B' (C26) [Golgi] SLIME rxn | inositol phosphomannosylinositol phosphoceramide B' (C26) [Golgi apparatus] → 1.34258 inositol phosphomannosylinositol phosphoceramide backbone [Golgi apparatus] + 0.284483 C18:0 chain [cytosol] + 0.396698 C26:0 chain [cytosol] | several | - | - | -
r_1483: inositol phosphomannosylinositol phosphoceramide B (C24) [Golgi] SLIME rxn | inositol phosphomannosylinositol phosphoceramide B (C24) [Golgi apparatus] → 1.31453 inositol phosphomannosylinositol phosphoceramide backbone [Golgi apparatus] + 0.284483 C18:0 chain [cytosol] + 0.368644 C24:0 chain [cytosol] | several | - | - | -
r_1484: inositol phosphomannosylinositol phosphoceramide B (C26) [Golgi] SLIME rxn | inositol phosphomannosylinositol phosphoceramide B (C26) [Golgi apparatus] → 1.34258 inositol phosphomannosylinositol phosphoceramide backbone [Golgi apparatus] + 0.284483 C18:0 chain [cytosol] + 0.396698 C26:0 chain [cytosol] | several | - | - | -
r_1485: inositol phosphomannosylinositol phosphoceramide C (C24) [Golgi] SLIME rxn | inositol phosphomannosylinositol phosphoceramide C (C24) [Golgi apparatus] → 1.33053 inositol phosphomannosylinositol phosphoceramide backbone [Golgi apparatus] + 0.284483 C18:0 chain [cytosol] + 0.368644 C24:0 chain [cytosol] | several | - | - | -
r_1486: inositol phosphomannosylinositol phosphoceramide C (C26) [Golgi] SLIME rxn | inositol phosphomannosylinositol phosphoceramide C (C26) [Golgi apparatus] → 1.35858 inositol phosphomannosylinositol phosphoceramide backbone [Golgi apparatus] + 0.284483 C18:0 chain [cytosol] + 0.396698 C26:0 chain [cytosol] | several | - | - | -
r_1487: inositol phosphomannosylinositol phosphoceramide D (C24) [Golgi] SLIME rxn | inositol phosphomannosylinositol phosphoceramide D (C24) [Golgi apparatus] → 1.34653 inositol phosphomannosylinositol phosphoceramide backbone [Golgi apparatus] + 0.284483 C18:0 chain [cytosol] + 0.368644 C24:0 chain [cytosol] | several | - | - | -
r_1488: inositol phosphomannosylinositol phosphoceramide D (C26) [Golgi] SLIME rxn | inositol phosphomannosylinositol phosphoceramide D (C26) [Golgi apparatus] → 1.37458 inositol phosphomannosylinositol phosphoceramide backbone [Golgi apparatus] + 0.284483 C18:0 chain [cytosol] + 0.396698 C26:0 chain [cytosol] | several | - | - | -
r_1509: mannosylinositol phosphorylceramide B' (C24) [Golgi] SLIME rxn | mannosylinositol phosphorylceramide B' (C24) [Golgi apparatus] → 1.07241 mannosylinositol phosphorylceramide backbone [Golgi apparatus] + 0.284483 C18:0 chain [cytosol] + 0.368644 C24:0 chain [cytosol] | several | - | - | -
r_1510: mannosylinositol phosphorylceramide B' (C26) [Golgi] SLIME rxn | mannosylinositol phosphorylceramide B' (C26) [Golgi apparatus] → 1.10046 mannosylinositol phosphorylceramide backbone [Golgi apparatus] + 0.284483 C18:0 chain [cytosol] + 0.396698 C26:0 chain [cytosol] | several | - | - | -
r_1511: mannosylinositol phosphorylceramide C (C24) [Golgi] SLIME rxn | mannosylinositol phosphorylceramide C (C24) [Golgi apparatus] → 1.08841 mannosylinositol phosphorylceramide backbone [Golgi apparatus] + 0.284483 C18:0 chain [cytosol] + 0.368644 C24:0 chain [cytosol] | several | - | - | -
r_1512: mannosylinositol phosphorylceramide C (C26) [Golgi] SLIME rxn | mannosylinositol phosphorylceramide C (C26) [Golgi apparatus] → 1.11646 mannosylinositol phosphorylceramide backbone [Golgi apparatus] + 0.284483 C18:0 chain [cytosol] + 0.396698 C26:0 chain [cytosol] | several | - | - | -
r_1513: mannosylinositol phosphorylceramide A (C24) [Golgi] SLIME rxn | mannosylinositol phosphorylceramide A (C24) [Golgi apparatus] → 1.05641 mannosylinositol phosphorylceramide backbone [Golgi apparatus] + 0.284483 C18:0 chain [cytosol] + 0.368644 C24:0 chain [cytosol] | several | - | - | -
r_1514: mannosylinositol phosphorylceramide A (C26) [Golgi] SLIME rxn | mannosylinositol phosphorylceramide A (C26) [Golgi apparatus] → 1.08446 mannosylinositol phosphorylceramide backbone [Golgi apparatus] + 0.284483 C18:0 chain [cytosol] + 0.396698 C26:0 chain [cytosol] | several | - | - | -
r_1515: mannosylinositol phosphorylceramide B (C24) [Golgi] SLIME rxn | mannosylinositol phosphorylceramide B (C24) [Golgi apparatus] → 1.07241 mannosylinositol phosphorylceramide backbone [Golgi apparatus] + 0.284483 C18:0 chain [cytosol] + 0.368644 C24:0 chain [cytosol] | several | - | - | -
r_1516: mannosylinositol phosphorylceramide B (C26) [Golgi] SLIME rxn | mannosylinositol phosphorylceramide B (C26) [Golgi apparatus] → 1.10046 mannosylinositol phosphorylceramide backbone [Golgi apparatus] + 0.284483 C18:0 chain [cytosol] + 0.396698 C26:0 chain [cytosol] | several | - | - | -
r_1517: mannosylinositol phosphorylceramide D (C24) [Golgi] SLIME rxn | mannosylinositol phosphorylceramide D (C24) [Golgi apparatus] → 1.1044 mannosylinositol phosphorylceramide backbone [Golgi apparatus] + 0.284483 C18:0 chain [cytosol] + 0.368644 C24:0 chain [cytosol] | several | - | - | -
r_1518: mannosylinositol phosphorylceramide D (C26) [Golgi] SLIME rxn | mannosylinositol phosphorylceramide D (C26) [Golgi apparatus] → 1.13246 mannosylinositol phosphorylceramide backbone [Golgi apparatus] + 0.284483 C18:0 chain [cytosol] + 0.396698 C26:0 chain [cytosol] | several | - | - | -
r_3963: 1-phosphatidyl-1D-myo-inositol (1-16:0, 2-16:1) [cytoplasm] SLIME rxn | 1-phosphatidyl-1D-myo-inositol (1-16:0, 2-16:1) → 0.809028 1-phosphatidyl-1D-myo-inositol backbone + 0.256429 C16:0 chain + 0.254413 C16:1 chain | cytosol | - | - | -
r_4063: lipid backbone pseudoreaction | 0.0069103 1-phosphatidyl-1D-myo-inositol backbone + 0.0265829 ergosterol + 0.0068058 ergosterol ester backbone + 0.0014801 fatty acid backbone + 0.0059508 phosphatidyl-L-serine backbone + 0.025783 phosphatidylcholine backbone + 0.0069293 phosphatidylethanolamine backbone + 0.0068571 triglyceride backbone → lipid backbone | cytosol | - | - | -
r_3964: 1-phosphatidyl-1D-myo-inositol (1-16:1, 2-16:1) [cytoplasm] SLIME rxn | 1-phosphatidyl-1D-myo-inositol (1-16:1, 2-16:1) → 0.807012 1-phosphatidyl-1D-myo-inositol backbone + 0.508826 C16:1 chain | cytosol | - | - | -
r_3965: 1-phosphatidyl-1D-myo-inositol (1-18:0, 2-16:1) [cytoplasm] SLIME rxn | 1-phosphatidyl-1D-myo-inositol (1-18:0, 2-16:1) → 0.837082 1-phosphatidyl-1D-myo-inositol backbone + 0.254413 C16:1 chain + 0.284483 C18:0 chain | cytosol | - | - | -
r_3966: 1-phosphatidyl-1D-myo-inositol (1-18:1, 2-16:1) [cytoplasm] SLIME rxn | 1-phosphatidyl-1D-myo-inositol (1-18:1, 2-16:1) → 0.835066 1-phosphatidyl-1D-myo-inositol backbone + 0.254413 C16:1 chain + 0.282467 C18:1 chain | cytosol | - | - | -
r_3967: 1-phosphatidyl-1D-myo-inositol (1-16:0, 2-18:1) [cytoplasm] SLIME rxn | 1-phosphatidyl-1D-myo-inositol (1-16:0, 2-18:1) → 0.837082 1-phosphatidyl-1D-myo-inositol backbone + 0.256429 C16:0 chain + 0.282467 C18:1 chain | cytosol | - | - | -
r_3968: 1-phosphatidyl-1D-myo-inositol (1-16:1, 2-18:1) [cytoplasm] SLIME rxn | 1-phosphatidyl-1D-myo-inositol (1-16:1, 2-18:1) → 0.835066 1-phosphatidyl-1D-myo-inositol backbone + 0.254413 C16:1 chain + 0.282467 C18:1 chain | cytosol | - | - | -
r_3969: 1-phosphatidyl-1D-myo-inositol (1-18:0, 2-18:1) [cytoplasm] SLIME rxn | 1-phosphatidyl-1D-myo-inositol (1-18:0, 2-18:1) → 0.865136 1-phosphatidyl-1D-myo-inositol backbone + 0.284483 C18:0 chain + 0.282467 C18:1 chain | cytosol | - | - | -
r_3970: 1-phosphatidyl-1D-myo-inositol (1-18:1, 2-18:1) [cytoplasm] SLIME rxn | 1-phosphatidyl-1D-myo-inositol (1-18:1, 2-18:1) → 0.86312 1-phosphatidyl-1D-myo-inositol backbone + 0.564934 C18:1 chain | cytosol | - | - | -
r_3971: ergosteryl palmitoleate [endoplasmic reticulum membrane] SLIME rxn | ergosteryl palmitoleate [erm] → 0.633054 ergosterol ester backbone [erm] + 0.254413 C16:1 chain [cytosol] | several | - | - | -
r_3972: ergosteryl oleate [endoplasmic reticulum membrane] SLIME rxn | ergosteryl oleate [erm] → 0.661108 ergosterol ester backbone [erm] + 0.282467 C18:1 chain [cytosol] | several | - | - | -
r_3975: palmitate [cytoplasm] SLIME rxn | palmitate → 0.255421 fatty acid backbone + 0.256429 C16:0 chain | cytosol | - | - | -
r_3976: palmitoleate [cytoplasm] SLIME rxn | palmitoleate → 0.253405 fatty acid backbone + 0.254413 C16:1 chain | cytosol | - | - | -
r_3977: stearate [cytoplasm] SLIME rxn | stearate → 0.283475 fatty acid backbone + 0.284483 C18:0 chain | cytosol | - | - | -
r_3978: oleate [cytoplasm] SLIME rxn | oleate → 0.281459 fatty acid backbone + 0.282467 C18:1 chain | cytosol | - | - | -
r_3979: phosphatidyl-L-serine (1-16:0, 2-16:1) [endoplasmic reticulum membrane] SLIME rxn | phosphatidyl-L-serine (1-16:0, 2-16:1) [erm] → 0.733964 phosphatidyl-L-serine backbone [erm] + 0.256429 C16:0 chain [cytosol] + 0.254413 C16:1 chain [cytosol] | several | - | - | -
r_3980: phosphatidyl-L-serine (1-16:1, 2-16:1) [endoplasmic reticulum membrane] SLIME rxn | phosphatidyl-L-serine (1-16:1, 2-16:1) [erm] → 0.731948 phosphatidyl-L-serine backbone [erm] + 0.508826 C16:1 chain [cytosol] | several | - | - | -
r_3981: phosphatidyl-L-serine (1-18:0, 2-16:1) [endoplasmic reticulum membrane] SLIME rxn | phosphatidyl-L-serine (1-18:0, 2-16:1) [erm] → 0.762018 phosphatidyl-L-serine backbone [erm] + 0.254413 C16:1 chain [cytosol] + 0.284483 C18:0 chain [cytosol] | several | - | - | -
r_3982: phosphatidyl-L-serine (1-18:1, 2-16:1) [endoplasmic reticulum membrane] SLIME rxn | phosphatidyl-L-serine (1-18:1, 2-16:1) [erm] → 0.760002 phosphatidyl-L-serine backbone [erm] + 0.254413 C16:1 chain [cytosol] + 0.282467 C18:1 chain [cytosol] | several | - | - | -
r_3983: phosphatidyl-L-serine (1-16:0, 2-18:1) [endoplasmic reticulum membrane] SLIME rxn | phosphatidyl-L-serine (1-16:0, 2-18:1) [erm] → 0.762018 phosphatidyl-L-serine backbone [erm] + 0.256429 C16:0 chain [cytosol] + 0.282467 C18:1 chain [cytosol] | several | - | - | -
r_3984: phosphatidyl-L-serine (1-16:1, 2-18:1) [endoplasmic reticulum membrane] SLIME rxn | phosphatidyl-L-serine (1-16:1, 2-18:1) [erm] → 0.760002 phosphatidyl-L-serine backbone [erm] + 0.254413 C16:1 chain [cytosol] + 0.282467 C18:1 chain [cytosol] | several | - | - | -
r_3985: phosphatidyl-L-serine (1-18:0, 2-18:1) [endoplasmic reticulum membrane] SLIME rxn | phosphatidyl-L-serine (1-18:0, 2-18:1) [erm] → 0.790072 phosphatidyl-L-serine backbone [erm] + 0.284483 C18:0 chain [cytosol] + 0.282467 C18:1 chain [cytosol] | several | - | - | -
r_3986: phosphatidyl-L-serine (1-18:1, 2-18:1) [endoplasmic reticulum membrane] SLIME rxn | phosphatidyl-L-serine (1-18:1, 2-18:1) [erm] → 0.788056 phosphatidyl-L-serine backbone [erm] + 0.564934 C18:1 chain [cytosol] | several | - | - | -
r_3988: phosphatidylcholine (1-16:0, 2-16:1) [endoplasmic reticulum membrane] SLIME rxn | phosphatidylcholine (1-16:0, 2-16:1) [erm] → 0.732035 phosphatidylcholine backbone [erm] + 0.256429 C16:0 chain [cytosol] + 0.254413 C16:1 chain [cytosol] | several | - | - | -
r_3989: phosphatidylcholine (1-16:1, 2-16:1) [endoplasmic reticulum membrane] SLIME rxn | phosphatidylcholine (1-16:1, 2-16:1) [erm] → 0.730019 phosphatidylcholine backbone [erm] + 0.508826 C16:1 chain [cytosol] | several | - | - | -
r_3990: phosphatidylcholine (1-18:0, 2-16:1) [endoplasmic reticulum membrane] SLIME rxn | phosphatidylcholine (1-18:0, 2-16:1) [erm] → 0.744089 phosphatidylcholine backbone [erm] + 0.254413 C16:1 chain [cytosol] + 0.284483 C18:0 chain [cytosol] | several | - | - | -
r_3991: phosphatidylcholine (1-18:1, 2-16:1) [endoplasmic reticulum membrane] SLIME rxn | phosphatidylcholine (1-18:1, 2-16:1) [erm] → 0.742074 phosphatidylcholine backbone [erm] + 0.254413 C16:1 chain [cytosol] + 0.282467 C18:1 chain [cytosol] | several | - | - | -
r_3992: phosphatidylcholine (1-16:0, 2-18:1) [endoplasmic reticulum membrane] SLIME rxn | phosphatidylcholine (1-16:0, 2-18:1) [erm] → 0.760089 phosphatidylcholine backbone [erm] + 0.256429 C16:0 chain [cytosol] + 0.282467 C18:1 chain [cytosol] | several | - | - | -
r_3993: phosphatidylcholine (1-16:1, 2-18:1) [endoplasmic reticulum membrane] SLIME rxn | phosphatidylcholine (1-16:1, 2-18:1) [erm] → 0.758073 phosphatidylcholine backbone [erm] + 0.254413 C16:1 chain [cytosol] + 0.282467 C18:1 chain [cytosol] | several | - | - | -
r_3994: phosphatidylcholine (1-18:0, 2-18:1) [endoplasmic reticulum membrane] SLIME rxn | phosphatidylcholine (1-18:0, 2-18:1) [erm] → 0.772143 phosphatidylcholine backbone [erm] + 0.284483 C18:0 chain [cytosol] + 0.282467 C18:1 chain [cytosol] | several | - | - | -
r_3995: phosphatidylcholine (1-18:1, 2-18:1) [endoplasmic reticulum membrane] SLIME rxn | phosphatidylcholine (1-18:1, 2-18:1) [erm] → 0.770127 phosphatidylcholine backbone [erm] + 0.564934 C18:1 chain [cytosol] | several | - | - | -
r_3997: phosphatidylethanolamine (1-16:0, 2-16:1) [endoplasmic reticulum membrane] SLIME rxn | phosphatidylethanolamine (1-16:0, 2-16:1) [erm] → 0.689954 phosphatidylethanolamine backbone [erm] + 0.256429 C16:0 chain [cytosol] + 0.254413 C16:1 chain [cytosol] | several | - | - | -
r_3998: phosphatidylethanolamine (1-16:1, 2-16:1) [endoplasmic reticulum membrane] SLIME rxn | phosphatidylethanolamine (1-16:1, 2-16:1) [erm] → 0.687939 phosphatidylethanolamine backbone [erm] + 0.508826 C16:1 chain [cytosol] | several | - | - | -
r_3999: phosphatidylethanolamine (1-18:0, 2-16:1) [endoplasmic reticulum membrane] SLIME rxn | phosphatidylethanolamine (1-18:0, 2-16:1) [erm] → 0.718008 phosphatidylethanolamine backbone [erm] + 0.254413 C16:1 chain [cytosol] + 0.284483 C18:0 chain [cytosol] | several | - | - | -
r_4000: phosphatidylethanolamine (1-18:1, 2-16:1) [endoplasmic reticulum membrane] SLIME rxn | phosphatidylethanolamine (1-18:1, 2-16:1) [erm] → 0.715992 phosphatidylethanolamine backbone [erm] + 0.254413 C16:1 chain [cytosol] + 0.282467 C18:1 chain [cytosol] | several | - | - | -
r_4001: phosphatidylethanolamine (1-16:0, 2-18:1) [endoplasmic reticulum membrane] SLIME rxn | phosphatidylethanolamine (1-16:0, 2-18:1) [erm] → 0.718008 phosphatidylethanolamine backbone [erm] + 0.256429 C16:0 chain [cytosol] + 0.282467 C18:1 chain [cytosol] | several | - | - | -
r_4002: phosphatidylethanolamine (1-16:1, 2-18:1) [endoplasmic reticulum membrane] SLIME rxn | phosphatidylethanolamine (1-16:1, 2-18:1) [erm] → 0.715992 phosphatidylethanolamine backbone [erm] + 0.254413 C16:1 chain [cytosol] + 0.282467 C18:1 chain [cytosol] | several | - | - | -
r_4003: phosphatidylethanolamine (1-18:0, 2-18:1) [endoplasmic reticulum membrane] SLIME rxn | phosphatidylethanolamine (1-18:0, 2-18:1) [erm] → 0.746062 phosphatidylethanolamine backbone [erm] + 0.284483 C18:0 chain [cytosol] + 0.282467 C18:1 chain [cytosol] | several | - | - | -
r_4004: phosphatidylethanolamine (1-18:1, 2-18:1) [endoplasmic reticulum membrane] SLIME rxn | phosphatidylethanolamine (1-18:1, 2-18:1) [erm] → 0.744046 phosphatidylethanolamine backbone [erm] + 0.564934 C18:1 chain [cytosol] | several | - | - | -
r_4006: triglyceride (1-16:0, 2-16:1, 3-16:0) [endoplasmic reticulum membrane] SLIME rxn | triglyceride (1-16:0, 2-16:1, 3-16:0) [erm] → 0.80532 triglyceride backbone [erm] + 0.512858 C16:0 chain [cytosol] + 0.254413 C16:1 chain [cytosol] | several | - | - | -
r_4007: triglyceride (1-16:0, 2-18:1, 3-16:0) [endoplasmic reticulum membrane] SLIME rxn | triglyceride (1-16:0, 2-18:1, 3-16:0) [erm] → 0.833373 triglyceride backbone [erm] + 0.512858 C16:0 chain [cytosol] + 0.282467 C18:1 chain [cytosol] | several | - | - | -
r_4008: triglyceride (1-16:1, 2-16:1, 3-16:0) [endoplasmic reticulum membrane] SLIME rxn | triglyceride (1-16:1, 2-16:1, 3-16:0) [erm] → 0.803304 triglyceride backbone [erm] + 0.256429 C16:0 chain [cytosol] + 0.508826 C16:1 chain [cytosol] | several | - | - | -
r_4009: triglyceride (1-16:1, 2-18:1, 3-16:0) [endoplasmic reticulum membrane] SLIME rxn | triglyceride (1-16:1, 2-18:1, 3-16:0) [erm] → 0.831358 triglyceride backbone [erm] + 0.256429 C16:0 chain [cytosol] + 0.254413 C16:1 chain [cytosol] + 0.282467 C18:1 chain [cytosol] | several | - | - | -
r_4010: triglyceride (1-18:0, 2-16:1, 3-16:0) [endoplasmic reticulum membrane] SLIME rxn | triglyceride (1-18:0, 2-16:1, 3-16:0) [erm] → 0.833373 triglyceride backbone [erm] + 0.256429 C16:0 chain [cytosol] + 0.254413 C16:1 chain [cytosol] + 0.284483 C18:0 chain [cytosol] | several | - | - | -
r_4011: triglyceride (1-18:0, 2-18:1, 3-16:0) [endoplasmic reticulum membrane] SLIME rxn | triglyceride (1-18:0, 2-18:1, 3-16:0) [erm] → 0.861427 triglyceride backbone [erm] + 0.256429 C16:0 chain [cytosol] + 0.284483 C18:0 chain [cytosol] + 0.282467 C18:1 chain [cytosol] | several | - | - | -
r_4012: triglyceride (1-18:1, 2-16:1, 3-16:0) [endoplasmic reticulum membrane] SLIME rxn | triglyceride (1-18:1, 2-16:1, 3-16:0) [erm] → 0.831358 triglyceride backbone [erm] + 0.256429 C16:0 chain [cytosol] + 0.254413 C16:1 chain [cytosol] + 0.282467 C18:1 chain [cytosol] | several | - | - | -
r_4013: triglyceride (1-18:1, 2-18:1, 3-16:0) [endoplasmic reticulum membrane] SLIME rxn | triglyceride (1-18:1, 2-18:1, 3-16:0) [erm] → 0.859411 triglyceride backbone [erm] + 0.256429 C16:0 chain [cytosol] + 0.564934 C18:1 chain [cytosol] | several | - | - | -
r_4014: triglyceride (1-16:0, 2-16:1, 3-16:1) [endoplasmic reticulum membrane] SLIME rxn | triglyceride (1-16:0, 2-16:1, 3-16:1) [erm] → 0.803304 triglyceride backbone [erm] + 0.256429 C16:0 chain [cytosol] + 0.508826 C16:1 chain [cytosol] | several | - | - | -
r_4015: triglyceride (1-16:0, 2-18:1, 3-16:1) [endoplasmic reticulum membrane] SLIME rxn | triglyceride (1-16:0, 2-18:1, 3-16:1) [erm] → 0.831358 triglyceride backbone [erm] + 0.256429 C16:0 chain [cytosol] + 0.254413 C16:1 chain [cytosol] + 0.282467 C18:1 chain [cytosol] | several | - | - | -
r_4016: triglyceride (1-16:1, 2-16:1, 3-16:1) [endoplasmic reticulum membrane] SLIME rxn | triglyceride (1-16:1, 2-16:1, 3-16:1) [erm] → 0.801288 triglyceride backbone [erm] + 0.763239 C16:1 chain [cytosol] | several | - | - | -
r_4017: triglyceride (1-16:1, 2-18:1, 3-16:1) [endoplasmic reticulum membrane] SLIME rxn | triglyceride (1-16:1, 2-18:1, 3-16:1) [erm] → 0.829342 triglyceride backbone [erm] + 0.508826 C16:1 chain [cytosol] + 0.282467 C18:1 chain [cytosol] | several | - | - | -
r_4018: triglyceride (1-18:0, 2-16:1, 3-16:1) [endoplasmic reticulum membrane] SLIME rxn | triglyceride (1-18:0, 2-16:1, 3-16:1) [erm] → 0.831358 triglyceride backbone [erm] + 0.508826 C16:1 chain [cytosol] + 0.284483 C18:0 chain [cytosol] | several | - | - | -
r_4019: triglyceride (1-18:0, 2-18:1, 3-16:1) [endoplasmic reticulum membrane] SLIME rxn | triglyceride (1-18:0, 2-18:1, 3-16:1) [erm] → 0.859411 triglyceride backbone [erm] + 0.254413 C16:1 chain [cytosol] + 0.284483 C18:0 chain [cytosol] + 0.282467 C18:1 chain [cytosol] | several | - | - | -
r_4020: triglyceride (1-18:1, 2-16:1, 3-16:1) [endoplasmic reticulum membrane] SLIME rxn | triglyceride (1-18:1, 2-16:1, 3-16:1) [erm] → 0.829342 triglyceride backbone [erm] + 0.508826 C16:1 chain [cytosol] + 0.282467 C18:1 chain [cytosol] | several | - | - | -
r_4021: triglyceride (1-18:1, 2-18:1, 3-16:1) [endoplasmic reticulum membrane] SLIME rxn | triglyceride (1-18:1, 2-18:1, 3-16:1) [erm] → 0.857395 triglyceride backbone [erm] + 0.254413 C16:1 chain [cytosol] + 0.564934 C18:1 chain [cytosol] | several | - | - | -
r_4022: triglyceride (1-16:0, 2-16:1, 3-18:0) [endoplasmic reticulum membrane] SLIME rxn | triglyceride (1-16:0, 2-16:1, 3-18:0) [erm] → 0.833373 triglyceride backbone [erm] + 0.256429 C16:0 chain [cytosol] + 0.254413 C16:1 chain [cytosol] + 0.284483 C18:0 chain [cytosol] | several | - | - | -
r_4023: triglyceride (1-16:0, 2-18:1, 3-18:0) [endoplasmic reticulum membrane] SLIME rxn | triglyceride (1-16:0, 2-18:1, 3-18:0) [erm] → 0.861427 triglyceride backbone [erm] + 0.256429 C16:0 chain [cytosol] + 0.284483 C18:0 chain [cytosol] + 0.282467 C18:1 chain [cytosol] | several | - | - | -
r_4024: triglyceride (1-16:1, 2-16:1, 3-18:0) [endoplasmic reticulum membrane] SLIME rxn | triglyceride (1-16:1, 2-16:1, 3-18:0) [erm] → 0.831358 triglyceride backbone [erm] + 0.508826 C16:1 chain [cytosol] + 0.284483 C18:0 chain [cytosol] | several | - | - | -
r_4025: triglyceride (1-16:1, 2-18:1, 3-18:0) [endoplasmic reticulum membrane] SLIME rxn | triglyceride (1-16:1, 2-18:1, 3-18:0) [erm] → 0.859411 triglyceride backbone [erm] + 0.254413 C16:1 chain [cytosol] + 0.284483 C18:0 chain [cytosol] + 0.282467 C18:1 chain [cytosol] | several | - | - | -
r_4026: triglyceride (1-18:0, 2-16:1, 3-18:0) [endoplasmic reticulum membrane] SLIME rxn | triglyceride (1-18:0, 2-16:1, 3-18:0) [erm] → 0.861427 triglyceride backbone [erm] + 0.254413 C16:1 chain [cytosol] + 0.568965 C18:0 chain [cytosol] | several | - | - | -
r_4027: triglyceride (1-18:0, 2-18:1, 3-18:0) [endoplasmic reticulum membrane] SLIME rxn | triglyceride (1-18:0, 2-18:1, 3-18:0) [erm] → 0.889481 triglyceride backbone [erm] + 0.568965 C18:0 chain [cytosol] + 0.282467 C18:1 chain [cytosol] | several | - | - | -
r_4028: triglyceride (1-18:1, 2-16:1, 3-18:0) [endoplasmic reticulum membrane] SLIME rxn | triglyceride (1-18:1, 2-16:1, 3-18:0) [erm] → 0.859411 triglyceride backbone [erm] + 0.254413 C16:1 chain [cytosol] + 0.284483 C18:0 chain [cytosol] + 0.282467 C18:1 chain [cytosol] | several | - | - | -
r_4029: triglyceride (1-18:1, 2-18:1, 3-18:0) [endoplasmic reticulum membrane] SLIME rxn | triglyceride (1-18:1, 2-18:1, 3-18:0) [erm] → 0.887465 triglyceride backbone [erm] + 0.284483 C18:0 chain [cytosol] + 0.564934 C18:1 chain [cytosol] | several | - | - | -
r_4030: triglyceride (1-16:0, 2-16:1, 3-18:1) [endoplasmic reticulum membrane] SLIME rxn | triglyceride (1-16:0, 2-16:1, 3-18:1) [erm] → 0.831358 triglyceride backbone [erm] + 0.256429 C16:0 chain [cytosol] + 0.254413 C16:1 chain [cytosol] + 0.282467 C18:1 chain [cytosol] | several | - | - | -
r_4031: triglyceride (1-16:0, 2-18:1, 3-18:1) [endoplasmic reticulum membrane] SLIME rxn | triglyceride (1-16:0, 2-18:1, 3-18:1) [erm] → 0.859411 triglyceride backbone [erm] + 0.256429 C16:0 chain [cytosol] + 0.564934 C18:1 chain [cytosol] | several | - | - | -
r_4032: triglyceride (1-16:1, 2-16:1, 3-18:1) [endoplasmic reticulum membrane] SLIME rxn | triglyceride (1-16:1, 2-16:1, 3-18:1) [erm] → 0.829342 triglyceride backbone [erm] + 0.508826 C16:1 chain [cytosol] + 0.282467 C18:1 chain [cytosol] | several | - | - | -